Pathway: Sulfur cycle - Thermococcus piezophilus
KEGG pathway tpie01320
Organism: Thermococcus piezophilus (Prokaryotes > Archaea > Methanobacteriota > Thermococcus)
Derived from the reference map by orthology, which does not show that the pathway is active here.
Class: Pathway map

Sulfur is one of the six most common chemical elements CHNOPS that constitute living organisms. This map shows a biogeochemical cycle of sulfur compounds and how different microorganisms are responsible for chemical transformations under different environments including atmospheric, hydrospheric and lithospheric environments. Details of chemical reactions and responsible enzymes are shown in map00920 for Sulfur metabolism. Here chemical transformations are represented by KEGG modules, including sulfur reduction from elemental sulfur to hydrogen sulfide by sulfur-reducing bacteria and archaea, sulfide oxidation from hydrogen sulfide to elemental sulfur by sulfur-oxidizing phototrophs, sulfur oxidataion from thiosulfate to sulfate by sulfur-oxidizing chemotrophs, dissimilatory sulfate reduction by sulfate-reducing bacteria and archaea, and assimilatory sulfate reduction by both prokaryotes and eukaryotes excluding animals.

Assimilatory sulfate reduction, sulfate => H2S (module M00176, partly present):
(1) Sulfate => Adenylyl sulfate. ATP + Sulfate <=> Diphosphate + Adenylyl sulfate (R00529, EC 2.7.7.4). Catalysed by sulfate adenylyltransferase: A7C91_03535.
(2) Adenylyl sulfate => 3'-Phosphoadenylyl sulfate. ATP + Adenylyl sulfate <=> ADP + 3'-Phosphoadenylyl sulfate (R00509, EC 2.7.1.25). Catalysed by adenylylsulfate kinase: A7C91_03550.
(3) 3'-Phosphoadenylyl sulfate => Sulfite. Thioredoxin + 3'-Phosphoadenylyl sulfate <=> Thioredoxin disulfide + Sulfite + Adenosine 3',5'-bisphosphate (R02021, EC 1.8.4.8). Catalysed by phosphoadenosine phosphosulfate reductase: A7C91_00385.
(4) Sulfite => Hydrogen sulfide. Reaction R00858 or R00859. No gene is listed for this step.

Further reactions:
* Links Hydrogen sulfide and Sulfur. Hydrogen sulfide + NAD+ <=> Sulfur + NADH + H+ (R10419, EC 1.8.1.18). Catalysed by CoA-dependent NAD(P)H sulfur oxidoreductase: A7C91_06865.
* Links Hydrogen sulfide and Sulfur. Hydrogen sulfide + NADP+ <=> Sulfur + NADPH + H+ (R10438, EC 1.8.1.18). Catalysed by CoA-dependent NAD(P)H sulfur oxidoreductase: A7C91_06865.

Modules complete in this genome:
* Sulfur reduction, sulfur => sulfide (M00986)
